28118.0 (lanl/friendlyNets): Arginine and proline metabolism
Organism: Odoribacter splanchnicus
15 reactions and 11 genes.
The model file names no subsystems; reactions are grouped by the subsystem or pathway that their identifiers have in BiGG, VMH, KEGG or MetaCyc, so a group may be only a fragment of its pathway.

- H2O + L-Arginine => Citrulline + NH3 in the cytosol. L-Arginine iminohydrolase (EC 3.5.3.6), encoded by SNV25115.1.
- Ornithine => NH3 + L-Proline in the cytosol. L-ornithine ammonia-lyase (cyclizing; L-proline-forming) (EC 4.3.1.12), encoded by SNV40966.1.
- NADP + L-Proline <=> 1-Pyrroline-5-carboxylate + NADPH + 2 H+ in the cytosol. L-Proline:NADP+ 5-oxidoreductase (EC 1.5.1.2), encoded by SNV42327.1.
- NAD + L-Proline <=> NADH + 2 H+ + 1-Pyrroline-5-carboxylate in the cytosol. L-Proline:NAD+ 5-oxidoreductase (EC 1.5.1.2), encoded by SNV42327.1.
- L-Arginine + H+ => Agmatine + CO2 in the cytosol. L-arginine carboxy-lyase (agmatine-forming) (EC 4.1.1.19), encoded by SNV40525.1.
- H2O + Agmatine => Putrescine + Urea in the cytosol. Agmatine amidinohydrolase (EC 3.5.3.11), encoded by SNV40459.1.
- NADPH + H+ + Putrescine + L-Aspartate4-semialdehyde <=> H2O + NADP + (2S)-2-amino-5-[(3-aminopropyl)amino]pentanoate in the cytosol. carboxyspermidine:NADP+ oxidoreductase (EC 1.5.1.-, 1.5.1.43), encoded by SNV34326.1.
- (2S)-2-amino-5-[(3-aminopropyl)amino]pentanoate + H+ => Spermidine + CO2 in the cytosol. carboxyspermidine carboxy-lyase (spermidine-forming) (EC 4.1.1.-, 4.1.1.96), encoded by SNV34320.1.
- 2-Oxoglutarate + Ornithine <=> L-Glutamate5-semialdehyde + L-Glutamate in the cytosol. L-Ornithine:2-oxo-acid aminotransferase (EC 2.6.1.13), encoded by SNV32828.1.
- ATP + L-Glutamate => L-Glutamyl 5-phosphate + ADP in the cytosol. ATP:L-glutamate 5-phosphotransferase (EC 2.7.2.11), no gene assigned.
- NADPH + H+ + L-Glutamyl 5-phosphate => NADP + Phosphate + L-Glutamate5-semialdehyde in the cytosol. L-glutamate-5-semialdehyde:NADP+ 5-oxidoreductase (phosphorylating) (EC 1.2.1.41), no gene assigned.
- H2O + NAD + L-Glutamate5-semialdehyde => NADH + L-Glutamate + 2 H+ in the cytosol. L-Glutamate 5-semialdehyde:NAD+ oxidoreductase (EC 1.2.1.88, 1.5.1.12), encoded by SNV36826.1.
- L-Glutamate5-semialdehyde => H2O + H+ + 1-Pyrroline-5-carboxylate in the cytosol. L-glutamate 5-semialdehyde dehydratase (spontaneous), no gene assigned.
- n-acetylglutamyl-phosphate + NADPH + H+ => 2-Acetamido-5-oxopentanoate + NADP + Phosphate in the cytosol. N-acetyl-L-glutamate-5-semialdehyde:NADP+ 5-oxidoreductase (phosphrylating) (EC 1.2.1.38), encoded by SNV41979.1.
- Ornithine + Carbamoylphosphate => Phosphate + H+ + Citrulline in the cytosol. Carbamoyl-phosphate:L-ornithine carbamoyltransferase (EC 2.1.3.3), encoded by SNV35970.1.